One subsystem of Path2Models BMID000000141439, a genome-scale metabolic model of Rhodopseudomonas palustris (strain ATCC BAA-98 / CGA009): 24 reactions and 7 genes.
The model assigns no subsystems; reactions are grouped by the KEGG pathway of their KEGG reaction, so a group may be only a fragment of its pathway. Arrows are two-way because the pipeline did not curate directions.

1. demethylspheroidene O-methyltransferase, EC 2.1.1.-, 2.1.1.210
   H(+) + S-adenosyl-L-homocysteine + methoxyneurosporene ⇌ S-adenosyl-L-methionine + 1-hydroxyneurosporene  (intracellular)
   Genes: RPA1520

2. 1-hydroxy-1,2-dihydrolycopene:acceptor oxidoreductase, EC 1.3.99.27
   demethylspheroidene ⇌ 1-hydroxyneurosporene  (intracellular)
   Genes: RPA1518

3. lycopene hydro-lyase (1-hydroxy-1,2-dihydrolycopene-forming), EC 4.2.1.131
   H2O + neurosporene ⇌ 1-hydroxyneurosporene  (intracellular)
   Genes: RPA1517

4. S-adenosyl-L-methionine:demethylspheroidene O-methyltransferase, EC 2.1.1.210
   H(+) + S-adenosyl-L-homocysteine + spheroidene ⇌ S-adenosyl-L-methionine + demethylspheroidene  (intracellular)
   Genes: RPA1520

5. S-adenosyl-L-methionine:demethylspheroidene O-methyltransferase, EC 2.1.1.-, 2.1.1.210
   H(+) + S-adenosyl-L-homocysteine + spirilloxanthin ⇌ S-adenosyl-L-methionine + hydroxyspirilloxanthin  (intracellular)
   Genes: RPA1520

6. 1-hydroxy-1,2-dihydrolycopene:acceptor oxidoreductase, EC 1.3.99.27
   rhodovibrin ⇌ hydroxyspirilloxanthin  (intracellular)
   Genes: RPA1518

7. S-adenosyl-L-methionine:demethylspheroidene O-methyltransferase, EC 2.1.1.210
   H(+) + S-adenosyl-L-homocysteine + 3,4,3',4'-Tetrahydrospirilloxanthin ⇌ S-adenosyl-L-methionine + 3',4'-Dihydrorhodovibrin  (intracellular)
   Genes: RPA1520

8. lycopene hydro-lyase (1-hydroxy-1,2-dihydrolycopene-forming), EC 4.2.1.131
   H2O + 3,4-Dihydroanhydrorhodovibrin ⇌ 3',4'-Dihydrorhodovibrin  (intracellular)
   Genes: RPA1517

9. S-adenosyl-L-methionine:demethylspheroidene O-methyltransferase, EC 2.1.1.210
   H(+) + S-adenosyl-L-homocysteine + 3,4-Dihydroanhydrorhodovibrin ⇌ rhodopin + S-adenosyl-L-methionine  (intracellular)
   Genes: RPA1520

10. 1-hydroxy-1,2-dihydrolycopene:acceptor oxidoreductase, EC 1.3.99.27
   AH2 + (3E)-3,4-didehydrorhodopin ⇌ rhodopin + an oxidized electron acceptor  (intracellular)
   Genes: RPA1518

11. lycopene hydro-lyase (1-hydroxy-1,2-dihydrolycopene-forming), EC 4.2.1.131
   H2O + lycopene ⇌ rhodopin  (intracellular)
   Genes: RPA1517

12. 15-cis-phytoene:acceptor oxidoreductase, EC 1.3.99.-, 1.3.99.28, 1.3.99.29, 1.3.99.30, 1.3.99.31
   15-cis-phytoene + an oxidized electron acceptor ⇌ all-trans-phytofluene + AH2  (intracellular)
   Genes: RPA1512

13. 15-cis-phytoene:acceptor oxidoreductase, EC 1.3.5.5, 1.3.99.-, 1.3.99.28, 1.3.99.29, 1.3.99.30, 1.3.99.31
   all-trans-zeta-carotene + AH2 ⇌ all-trans-phytofluene + an oxidized electron acceptor  (intracellular)
   Genes: RPA1512

14. Neurosporene, hydrogen-donor:oxygen oxidoreductase, EC 1.3.5.6, 1.3.99.26, 1.3.99.30, 1.3.99.31
   2 H2O + lycopene + an oxidized electron acceptor ⇌ AH2 + dioxygen + neurosporene  (intracellular)
   Genes: RPA1512

15. zeta-Carotene, hydrogen-donor:oxygen oxidoreductase, EC 1.3.5.6, 1.3.99.26, 1.3.99.28, 1.3.99.30, 1.3.99.31
   2 H2O + an oxidized electron acceptor + neurosporene ⇌ all-trans-zeta-carotene + AH2 + dioxygen  (intracellular)
   Genes: RPA1512

16. S-adenosyl-L-methionine:demethylspheroidene O-methyltransferase, EC 2.1.1.-, 2.1.1.210
   H(+) + S-adenosyl-L-homocysteine + anhydrorhodovibrin ⇌ S-adenosyl-L-methionine + (3E)-3,4-didehydrorhodopin  (intracellular)
   Genes: RPA1520

17. lycopene hydro-lyase (1-hydroxy-1,2-dihydrolycopene-forming), EC 4.2.1.131
   H2O + anhydrorhodovibrin ⇌ rhodovibrin  (intracellular)
   Genes: RPA1517

18. lycopene hydro-lyase (1-hydroxy-1,2-dihydrolycopene-forming), EC 4.2.1.131
   gamma-carotene + H2O ⇌ 1'-Hydroxy-gamma-carotene  (intracellular)
   Genes: RPA1517

19. lycopene hydro-lyase (1-hydroxy-1,2-dihydrolycopene-forming), EC 4.2.1.131
   H2O + spheroiden-2-one ⇌ Hydroxyspheroidenone  (intracellular)
   Genes: RPA1517

20. lycopene hydro-lyase (1-hydroxy-1,2-dihydrolycopene-forming), EC 4.2.1.131
   H2O + spheroidene ⇌ Hydroxyspheroidene  (intracellular)
   Genes: RPA1517

21. lycopene hydro-lyase (1-hydroxy-1,2-dihydrolycopene-forming), EC 4.2.1.131
   H2O + Chlorobactene ⇌ Hydroxychlorobactene  (intracellular)
   Genes: RPA1517

22. Geranylgeranyl-diphosphate:geranylgeranyl-diphosphate geranylgeranyltransferase, EC 2.5.1.32, 2.5.1.99
   2 Geranylgeranyl diphosphate ⇌ diphosphate(3-) + (1R,2R,3R)-prephytoene diphosphate  (intracellular)
   Genes: RPA1513 or RPA2828 or RPA3742

23. prephytoene diphosphate:geranylgeranyl-diphosphate geranylgeranyltransferase, EC 2.5.1.32
   diphosphate(3-) + 15-cis-phytoene ⇌ (1R,2R,3R)-prephytoene diphosphate  (intracellular)
   Genes: RPA1513 or RPA2828 or RPA3742

24. prephytoene diphosphate:geranylgeranyl-diphosphate geranylgeranyltransferase, EC 2.5.1.32, 2.5.1.99
   diphosphate(3-) + all-trans-phytoene ⇌ (1R,2R,3R)-prephytoene diphosphate  (intracellular)
   Genes: RPA1513 or RPA2828 or RPA3742

Genes: RPA1520, RPA1518, RPA1517, RPA1513, RPA2828, RPA3742, RPA1512

Subsystem: Carotenoid biosynthesis